Pathway: Phosphotransferase system (PTS) - Phaeobacter sp. LSS9
KEGG pathway phq02060
Organism: Phaeobacter sp. LSS9 (Prokaryotes > Bacteria > Alphaproteobacteria > Phaeobacter)
Genes are placed on KEGG's reference pathway by orthology. The organism may not use every step.
Class: Environmental Information Processing > Membrane transport

## Interactions and regulation (reference wiring, genes placed by orthology)
Key: -> activation, -| inhibition, => induced expression, =| repressed expression, --- binding, -+- dissociation, ..> indirect effect, -/- lost interaction, ... state change.
D1820_10495 [ptsH] -> D1820_10500 [manXa] (phosphorylation)
D1820_10500 [manXa] is linked to D-Mannose 6-phosphate (relation type not given)
D-Mannose is linked to D1820_10500 [manXa] (relation type not given)
Nitrogen is linked to D1820_12950 [ptsN] (relation type not given)

## Genes
D1820_10495: HPr family phosphocarrier protein [K02784]
D1820_10500: PTS fructose transporter subunit IIA [K02793; EC 2.7.1.191]
ptsP (D1820_06640): phosphoenolpyruvate--protein phosphotransferase [K08484; EC 2.7.3.9]
D1820_12950: PTS lactose transporter subunit IIC [K02806; EC 2.7.1.-]
